Arginine and proline metabolism in Lactobacillus casei (strain ATCC 334)
Subsystem of Path2Models BMID000000141645, a genome-scale metabolic model of Lactobacillus casei (strain ATCC 334). It holds 32 reactions and 43 genes.
The model assigns no subsystems; reactions are grouped by the KEGG pathway of their KEGG reaction, so a group may be only a fragment of its pathway. Arrows are two-way because the pipeline did not curate directions.

reaction | equation | compartment | EC | gene rule | PMID
MNXR782_i: 2-(Nomega-L-arginino)succinate arginine-lyase (fumarate-forming) | L-argininium(1+) + fumarate(2-) ⇌ (N(omega)-L-arginino)succinate(1-) | intracellular | 4.3.2.1 | LSEI_2812 or MetaCyc_GH4S_2809_MONOMER | -
MNXR783_i: L-Citrulline:L-aspartate ligase (AMP-forming) | H(+) + diphosphate(3-) + AMP + (N(omega)-L-arginino)succinate(1-) ⇌ L-citrulline zwitterion + ATP + L-aspartate(1-) | intracellular | 6.3.4.5 | LSEI_2811 or MetaCyc_GH4S_2808_MONOMER | -
MNXR8886_i: N-acetyl-L-citrulline amidohydrolase | H2O + N-acetyl-L-citrullinate ⇌ L-citrulline zwitterion + acetate | intracellular | 3.5.1.16, 3.5.1.- | MetaCyc_GH4S_1174_MONOMER or MetaCyc_GH4S_1791_MONOMER or MetaCyc_GH4S_2578_MONOMER or MetaCyc_GH4S_2793_MONOMER | -
MNXR437_i: N2-Acetyl-L-ornithine amidohydrolase | H2O + N(2)-acetyl-L-ornithine zwitterion ⇌ L-ornithinium(1+) + acetate | intracellular | 3.5.1.14, 3.5.1.16 | MetaCyc_GH4S_1174_MONOMER or MetaCyc_GH4S_1791_MONOMER or MetaCyc_GH4S_2578_MONOMER or MetaCyc_GH4S_2793_MONOMER | -
MNXR3986_i: L-ornithine carboxy-lyase (putrescine-forming) | H(+) + L-ornithinium(1+) ⇌ putrescine + CO(2) | intracellular | 4.1.1.17 | LSEI_1654 or MetaCyc_GH4S_1653_MONOMER | -
MNXR5599_i: L-Arginine:oxygen 2-oxidoreductase (decarboxylating) | dioxygen + L-argininium(1+) ⇌ CO(2) + H2O + 4-guanidiniumylbutanamide(1+) | intracellular | 1.13.12.1 | MetaCyc_GH4S_1653_MONOMER | -
MNXR55041_i: 4-Guanidinobutanamide amidohydrolase | H2O + 4-guanidiniumylbutanamide(1+) ⇌ 4-guanidinobutanoic acid zwitterion + NH4(+) | intracellular | 3.5.1.4 | LSEI_2282 or MetaCyc_GH4S_1892_MONOMER or MetaCyc_GH4S_2280_MONOMER or MetaCyc_GH4S_2752_MONOMER or MetaCyc_GH4S_2764_MONOMER or MetaCyc_GH4S_2819_MONOMER | -
MNXR32767_i: L-Glutamate:ammonia ligase (ADP-forming) | H(+) + L-glutamine zwitterion + ADP + phosphate ⇌ NH4(+) + ATP + L-glutamate | intracellular | 6.3.1.2 | LSEI_0439 or LSEI_1652 or MetaCyc_GH4S_438_MONOMER or MetaCyc_GH4S_1651_MONOMER or MetaCyc_GH4S_1652_MONOMER | -
MNXR32778_i: ATP:L-glutamate 5-phosphotransferase | ATP + L-glutamate ⇌ L-gamma-glutamyl phosphate(2-) + ADP | intracellular | 2.7.2.11 | LSEI_2358 or MetaCyc_GH4S_2356_MONOMER | -
MNXR2454_i: L-glutamate-5-semialdehyde:NADP+ 5-oxidoreductase (phosphorylating) | H(+) + L-gamma-glutamyl phosphate(2-) + NADPH ⇌ L-glutamic 5-semialdehyde zwitterion + NADP(+) + phosphate | intracellular | 1.2.1.41 | LSEI_2357 or MetaCyc_GH4S_2355_MONOMER | -
MNXR2453_i: R03314 | H(+) + H2O + (S)-1-pyrroline-5-carboxylate ⇌ L-glutamic 5-semialdehyde zwitterion | intracellular | - | - | -
MNXR55820_i: L-Proline:NADP+ 5-oxidoreductase | 2 H(+) + (S)-1-pyrroline-5-carboxylate + NADPH ⇌ L-proline + NADP(+) | intracellular | 1.5.1.2 | LSEI_1809 or MetaCyc_GH4S_1808_MONOMER | -
MNXR3012_i: trans-4-Hydroxy-L-proline:NADP+ 5-oxidoreductase | H(+) + H(+) + NADPH + 1-pyrroline-3-hydroxy-5-carboxylate ⇌ NADP(+) + trans-4-hydroxy-L-proline zwitterion | intracellular | 1.5.1.12, 1.5.1.2 | LSEI_1809 | -
MNXR3011_i: trans-4-Hydroxy-L-proline:NAD+ 5-oxidoreductase | H(+) + H(+) + NADH(2-) + 1-pyrroline-3-hydroxy-5-carboxylate ⇌ NAD(+) + trans-4-hydroxy-L-proline zwitterion | intracellular | 1.5.1.12, 1.5.1.2 | LSEI_1809 | -
MNXR59472_i: trans-4-Hydroxy-L-proline:(acceptor) oxidoreductase | H(+) + FADH2 + 1-pyrroline-3-hydroxy-5-carboxylate ⇌ trans-4-hydroxy-L-proline zwitterion + FAD | intracellular | 1.5.-.-, 1.5.1.12, 1.5.99.8 | LSEI_1809 | -
MNXR4062_i: L-Proline:NAD+ 5-oxidoreductase | H(+) + H(+) + NADH(2-) + (S)-1-pyrroline-5-carboxylate ⇌ L-proline + NAD(+) | intracellular | 1.5.1.2, 1.5.99.8 | LSEI_1809 | -
MNXR32818_i: L-glutamate:NAD+ oxidoreductase (deaminating) | H2O + NAD(+) + L-glutamate ⇌ H(+) + NADH(2-) + NH4(+) + 2-oxoglutarate | intracellular | 1.4.1.2, 1.4.1.3, 1.4.1.4 | LSEI_2555 or LSEI_2556 | -
MNXR33333_i: L-Glutamate:NADP+ oxidoreductase (deaminating) | H2O + NADP(+) + L-glutamate ⇌ H(+) + NH4(+) + 2-oxoglutarate + NADPH | intracellular | 1.4.1.13, 1.4.1.2, 1.4.1.3, 1.4.1.4 | LSEI_2555 or LSEI_2556 or MetaCyc_GH4S_2552_MONOMER | -
MNXR30610_i: N2-Acetyl-L-ornithine:2-oxoglutarate aminotransferase | 2-oxoglutarate + N(2)-acetyl-L-ornithine zwitterion ⇌ 2-acetamido-5-oxopentanoate + L-glutamate | intracellular | 2.6.1.11 | - | -
MNXR571_i: N-acetyl-L-glutamate-5-semialdehyde:NADP+ 5-oxidoreductase (phosphrylating) | H(+) + N-acetyl-L-gamma-glutamyl phosphate(3-) + NADPH ⇌ 2-acetamido-5-oxopentanoate + NADP(+) + phosphate | intracellular | 1.2.1.38 | - | -
MNXR32746_i: L-Glutamine amidohydrolase | H2O + L-glutamine zwitterion ⇌ NH4(+) + L-glutamate | intracellular | 1.4.1.13, 1.4.7.1, 3.5.1.2, 3.5.1.38, 4.3.3.6, 6.3.5.4, 6.3.5.5 | LSEI_0439 or LSEI_1652 or MetaCyc_GH4S_1451_MONOMER or MetaCyc_GH4S_2160_MONOMER or MetaCyc_GH4S_1452_MONOMER or MetaCyc_GH4S_2552_MONOMER | -
MNXR30582_i: acetyl-CoA:L-glutamate N-acetyltransferase | H(+) + CoA + N-acetyl-L-glutamate(2-) ⇌ acetyl-CoA(4-) + L-glutamate | intracellular | 2.1.4.1, 2.3.1.1 | MetaCyc_GH4S_2809_MONOMER | -
MNXR3985_i: L-ornithine ammonia-lyase (cyclizing; L-proline-forming) | L-ornithinium(1+) ⇌ L-proline + NH4(+) | intracellular | 4.3.1.12 | LSEI_0332 or MetaCyc_GH4S_331_MONOMER | -
MNXR6370_i: Carbon-dioxide:ammonia ligase (ADP-forming,carbamate-phosphorylating) | 3 H(+) + carbamoyl phosphate(2-) + 2 ADP + phosphate ⇌ CO(2) + NH4(+) + H2O + 2 ATP | intracellular | 6.3.4.16 | MetaCyc_GH4S_1451_MONOMER | -
MNXR778_i: L-arginine carboxy-lyase (agmatine-forming) | H(+) + L-argininium(1+) ⇌ CO(2) + agmatinium(2+) | intracellular | 4.1.1.19 | MetaCyc_GH4S_1653_MONOMER | -
MNXR59113_i: R00135 | H2O + a peptide ⇌ L-proline + a peptide | intracellular | 3.4.11.5 | LSEI_0750 or LSEI_1988 | -
MNXR56693_i: L-proline:(acceptor) oxidoreductase | H(+) + AH2 + (S)-1-pyrroline-5-carboxylate ⇌ L-proline + an oxidized electron acceptor | intracellular | 1.5.99.8 | LSEI_1809 | -
MNXR5681_i: proline racemase | D-proline zwitterion ⇌ L-proline | intracellular | 5.1.1.4 | - | -
MNXR3689_i: N4-Acetylaminobutanal:NAD+ oxidoreductase | 2 H(+) + NADH(2-) + 4-acetamidobutanoate ⇌ 4-acetamidobutanal + H2O + NAD(+) | intracellular | 1.2.1.3 | MetaCyc_GH4S_2276_MONOMER or MetaCyc_GH4S_2421_MONOMER | -
MNXR3940_i: Carbamoyl-phosphate:L-ornithine carbamoyltransferase | H(+) + L-citrulline zwitterion + phosphate ⇌ L-ornithinium(1+) + carbamoyl phosphate(2-) | intracellular | 2.1.3.3 | MetaCyc_GH4S_1454_MONOMER | -
MNXR56317_i: D-4-Hydroxy-2-oxoglutarate glyoxylate-lyase | pyruvate + glyoxylate ⇌ D-4-hydroxy-2-oxoglutarate | intracellular | 4.1.1.3, 4.1.2.14, 4.1.3.16 | LSEI_1855 or LSEI_1862 or LSEI_0051 | -
MNXR382_i: ATP:N-acetyl-L-glutamate 5-phosphotransferase | ATP + N-acetyl-L-glutamate(2-) ⇌ N-acetyl-L-gamma-glutamyl phosphate(3-) + ADP | intracellular | 2.7.2.8 | - | -

Genes: LSEI_2811, MetaCyc_GH4S_2808_MONOMER, LSEI_2812, MetaCyc_GH4S_2809_MONOMER, LSEI_0439, LSEI_1652, MetaCyc_GH4S_438_MONOMER, MetaCyc_GH4S_1651_MONOMER, MetaCyc_GH4S_1652_MONOMER, LSEI_1809, MetaCyc_GH4S_1808_MONOMER, LSEI_0750, LSEI_1988, LSEI_1855, LSEI_1862, LSEI_0051, LSEI_2282, MetaCyc_GH4S_1892_MONOMER, MetaCyc_GH4S_2280_MONOMER, MetaCyc_GH4S_2752_MONOMER, MetaCyc_GH4S_2764_MONOMER, MetaCyc_GH4S_2819_MONOMER, LSEI_1654, MetaCyc_GH4S_1653_MONOMER, LSEI_2358, MetaCyc_GH4S_2356_MONOMER, LSEI_2357, MetaCyc_GH4S_2355_MONOMER, LSEI_0332, MetaCyc_GH4S_331_MONOMER, MetaCyc_GH4S_1451_MONOMER, MetaCyc_GH4S_2160_MONOMER, MetaCyc_GH4S_1452_MONOMER, MetaCyc_GH4S_2552_MONOMER, LSEI_2555, LSEI_2556, MetaCyc_GH4S_1174_MONOMER, MetaCyc_GH4S_1791_MONOMER, MetaCyc_GH4S_2578_MONOMER, MetaCyc_GH4S_2793_MONOMER, MetaCyc_GH4S_2276_MONOMER, MetaCyc_GH4S_2421_MONOMER, MetaCyc_GH4S_1454_MONOMER